D-Glutamine and D-glutamate metabolism in Brevundimonas subvibrioides ATCC 15264
Subsystem of KBase model GCF_000144605.1, a genome-scale metabolic model of Brevundimonas subvibrioides ATCC 15264. It holds 3 reactions and 4 genes.
The model file names no subsystems; reactions are grouped by the subsystem or pathway that their identifiers have in BiGG, VMH, KEGG or MetaCyc, so a group may be only a fragment of its pathway.

- ATP + L-Alanine + UDP-MurNAc -> ADP + Phosphate + H+ + UDP-N-acetylmuramoyl-L-alanine in the cytosol. UDP-N-acetylmuramate:L-alanine ligase (ADP-forming) (EC 6.3.2.8), encoded by BRESU_RS13395 and BRESU_RS05275.
- ATP + D-Glutamate + UDP-N-acetylmuramoyl-L-alanine -> ADP + Phosphate + H+ + UDP-N-acetylmuramoyl-L-alanyl-D-glutamate in the cytosol. UDP-N-acetylmuramoyl-L-alanine:D-glutamate ligase(ADP-forming) (EC 6.3.2.9), encoded by BRESU_RS13860.
- L-Glutamate <-> D-Glutamate in the cytosol. glutamate racemase (EC 5.1.1.3), encoded by BRESU_RS03325.